Path2Models BMID000000141478: Reactions with no subsystem (part 1 of 5)
Organism: Acinetobacter baumannii (strain ATCC 17978 / NCDC KC 755)
761 reactions and 515 genes.

reaction | equation | compartment | EC | gene rule | PMID
MNXR14767_i: Cystathionine L-homocysteine-lyase (deaminating) | H2O + cystathionine ⇌ homocysteine zwitterion + NH4(+) + pyruvate | intracellular | 4.4.1.8 | A1S_3083 | -
MNXR2930_i | H(+) + 2 L-methionine zwitterion ⇌ S-methyl-L-methionine zwitterion + homocysteine zwitterion | intracellular | 2.1.1.10 | MetaCyc_GI0Q_910_MONOMER | -
MNXR61343_i: L-glutamate:ferredoxin oxidoreductase (deaminating) | 3 H(+) + NH4(+) + 2 reduced ferredoxin + 2-oxoglutarate ⇌ 2 oxidized ferredoxin + H2O + L-glutamate | intracellular | 1.4.7.1 | MetaCyc_GI0Q_2032_MONOMER or MetaCyc_GI0Q_2033_MONOMER or MetaCyc_GI0Q_2034_MONOMER | -
RXN-14040 | 2 reduced ferredoxin + NADP(+) + H(+) ⇌ 2 oxidized ferredoxin + NADPH | intracellular | - | MetaCyc_GI0Q_759_MONOMER or MetaCyc_GI0Q_2281_MONOMER | -
MNXR2293_i: Ferredoxin:NADP+ oxidoreductase | H(+) + 2 reduced ferredoxin + NADP(+) ⇌ 2 oxidized ferredoxin + NADPH | intracellular | 1.18.1.2 | - | -
MNXR61180_i: plastocyanin:ferredoxin oxidoreductase (light-dependent) | reduced ferredoxin + an oxidized plastocyanin ⇌ oxidized ferredoxin + hnu + a reduced plastocyanin | intracellular | 1.97.1.12 | - | -
MNXR26753_i | 2 plastoquinol-9 + dioxygen ⇌ 2 plastoquinone-9 + 2 H2O + 4 hnu | intracellular | 1.10.3.9 | - | -
MNXR60778_i: Plastoquinol:oxidized-plastocyanin oxidoreductase | 2 H(+) + plastoquinol-9 + 2 an oxidized plastocyanin ⇌ 4 H(+) + plastoquinone-9 + 2 a reduced plastocyanin | intracellular | 1.10.9.1, 1.10.99.1 | - | -
MNXR56779_i: hydrogen:ferredoxin oxidoreductase | 2 H(+) + reduced ferredoxin ⇌ oxidized ferredoxin + H2 | intracellular | 1.12.7.2, 1.12.99.- | - | -
MNXR61480_i | CO(2) + 2 reduced ferredoxin + succinyl-CoA ⇌ CoA + 2 oxidized ferredoxin + 2-oxoglutarate | intracellular | 1.2.7.3 | - | -
MNXR595_i: 2-Oxoglutarate dehydrogenase complex | CoA + 2-oxoglutarate + NAD(+) ⇌ NADH(2-) + CO(2) + succinyl-CoA(5-) | intracellular | 1.2.1.52, 1.2.4.2, 1.8.1.4, 2.3.1.61 | A1S_1702 or A1S_2715 or A1S_2716 or A1S_2717 or A1S_2952 | -
MNXR4132_i: pyruvate:NAD+ 2-oxidoreductase (CoA-acetylating) | CoA + pyruvate + NAD(+) ⇌ NADH(2-) + CO(2) + acetyl-CoA(4-) | intracellular | 1.2.1.-, 1.2.1.51, 1.2.4.1, 1.8.1.4, 2.3.1.12 | A1S_1699 or A1S_1700 or A1S_1701 or A1S_1702 or A1S_2717 or A1S_2952 or A1S_3327 or A1S_3328 or MetaCyc_GI0Q_3321_MONOMER | -
MNXR48676_i: Acetyl-CoA:carbon-dioxide ligase (ADP-forming) | acetyl-CoA(4-) + Carboxybiotin-carboxyl-carrier protein ⇌ malonyl-CoA(5-) + Holo-[carboxylase] | intracellular | 6.4.1.2 | A1S_0608 or A1S_2010 or A1S_2011 or A1S_2869 or A1S_1270 | -
MNXR48675_i: biotin-carboxyl-carrier-protein:carbon-dioxide ligase (ADP-forming) | ATP + bicarbonate + Holo-[carboxylase] ⇌ Carboxybiotin-carboxyl-carrier protein + ADP + phosphate | intracellular | 6.3.4.14 | A1S_1270 or A1S_2011 or A1S_0608 or A1S_2010 or A1S_2869 | -
MNXR9077_i: acetyl-CoA:acetoin O-acetyltransferase | H(+) + NADH(2-) + acetyl-CoA(4-) + acetaldehyde ⇌ CoA + acetoin + NAD(+) | intracellular | 2.3.1.190 | MetaCyc_GI0Q_1692_MONOMER | -
MNXR24604_i | 2 acetaldehyde ⇌ acetoin | intracellular | - | MetaCyc_GI0Q_2438_MONOMER | -
MNXR24125_i | H(+) + pyruvate + acetaldehyde ⇌ acetoin + CO(2) | intracellular | - | MetaCyc_GI0Q_2438_MONOMER | -
MNXR48458_i: 2-oxoglutarate:[dihydrolipoyllysine-residue succinyltransferase]-lipoyllysine 2-oxidoreductase (decarboxylating, acceptor-succinylating) | 2 H(+) + 2-oxoglutarate + Enzyme N6-(lipoyl)lysine ⇌ CO(2) + [Dihydrolipoyllysine-residue succinyltransferase] S-succinyldihydrolipoyllysine | intracellular | 1.2.4.2 | A1S_1702 or A1S_2715 or A1S_2716 or A1S_2717 or A1S_2952 | -
MNXR5662_i: RXN-13158.c | NAD(+) + (2R,3S)-3-isopropylmalate(2-) ⇌ NADH(2-) + CO(2) + 4-methyl-2-oxopentanoate | intracellular | 1.1.1.85 | A1S_0420 or MetaCyc_GI0Q_408_MONOMER | -
MNXR22907_i | H(+) + 4-methyl-2-oxopentanoate ⇌ CO(2) + 3-methylbutanal | intracellular | 4.1.1.1 | MetaCyc_GI0Q_2438_MONOMER | -
MNXR16261_i: 3-Methylbutanol:NAD(P) oxidoreductase | H(+) + NADH(2-) + 3-methylbutanal ⇌ isoamylol + NAD(+) | intracellular | 1.1.1.1, 1.1.1.265 | MetaCyc_GI0Q_2086_MONOMER or MetaCyc_GI0Q_2690_MONOMER or MetaCyc_GI0Q_3429_MONOMER | -
MNXR15207_i: 2-Propyn-1-al:NAD+ oxidoreductase | H2O + prop-2-ynal + NAD(+) ⇌ 2 H(+) + NADH(2-) + propynoate | intracellular | 1.2.1.3 | A1S_2102 | -
MNXR26379_i | 2 H(+) + NADH(2-) + urate ⇌ 9H-xanthine + H2O + NAD(+) | intracellular | 1.17.1.4 | MetaCyc_GI0Q_2350_MONOMER or MetaCyc_GI0Q_2351_MONOMER or MetaCyc_GI0Q_2352_MONOMER or MetaCyc_GI0Q_2353_MONOMER | -
MNXR23954_i | H(+) + NADH(2-) + a trans hexadecenoyl-[acp] ⇌ a palmitoyl-[acp] + NAD(+) | intracellular | 1.3.1.9 | - | -
MNXR37887_i | H2O + a palmitoyl-[acp] ⇌ H(+) + palmitate + holo-[acyl-carrier protein] | intracellular | 3.1.2.14 | - | -
MNXR37888_i | H2O + a palmitoleoyl-[acp] ⇌ H(+) + holo-[acyl-carrier protein] + palmitoleate | intracellular | 3.1.2.14 | - | -
MNXR63775_i | H2O + a stearoyl-[acp] ⇌ H(+) + stearate + holo-[acyl-carrier protein] | intracellular | 3.1.2.14 | - | -
MNXR61131_i: acyl-ACP:1-acyl-sn-glycerol-3-phosphate 2-O-acyltransferase | a 1,2-diacylglycerol-3-phosphate + holo-[acyl-carrier protein] ⇌ 1-acyl-sn-glycerol 3-phosphate + acyl-[acyl-carrier protein] | intracellular | 2.3.1.51 | - | -
MNXR61130_i: acyl-ACP:sn-glycerol-3-phosphate 1-O-acyltransferase | sn-glycerol 3-phosphate(2-) + acyl-[acyl-carrier protein] ⇌ 1-acyl-sn-glycerol 3-phosphate + holo-[acyl-carrier protein] | intracellular | 2.3.1.15 | MetaCyc_GI0Q_3084_MONOMER | -
MNXR37931_i | a cis-Δ3-decenoyl-[acp] + a malonyl-[acp] ⇌ a 3-oxo-cis-Δ5-dodecenoyl-[acp] + CO(2) + holo-[acyl-carrier protein] | intracellular | - | - | -
MNXR24130_i | H(+) + a 3-oxo-cis-Δ5-dodecenoyl-[acp] + NADPH ⇌ a 3R-hydroxy cis Δ5-dodecenoyl-[acp] + NADP(+) | intracellular | 1.1.1.100 | MetaCyc_GI0Q_936_MONOMER or MetaCyc_GI0Q_2049_MONOMER | -
MNXR24131_i | a trans-Δ3-cis-Δ5-dodecenoyl-[acp] + H2O ⇌ a 3R-hydroxy cis Δ5-dodecenoyl-[acp] | intracellular | 4.2.1.59 | - | -
MNXR63284_i | H(+) + NADPH + acetoacetyl-CoA ⇌ (R)-3-hydroxybutanoyl-CoA(4-) + NADP(+) | intracellular | 1.1.1.36 | MetaCyc_GI0Q_807_MONOMER | -
MNXR24381_i | a (1'-hydroxy-3',5'-dioxo-2'-(3''-oxobutanoyl)cyclohexyl)-3,5-dioxohexanethioate-[PKS-acp] + NADPH ⇌ a (1',5'-dihydroxy-3'-oxo-2'-(3''-oxobutanoyl)cyclohexyl)-3,5-dioxohexanethioate-[PKS-acp] + NADP(+) | intracellular | 1.3.1.- | MetaCyc_GI0Q_3258_MONOMER | -
MNXR20512_i | H(+) + acyl-CoA + NADPH ⇌ CoA + NADP(+) + long-chain aldehydes | intracellular | 1.2.1.50 | MetaCyc_GI0Q_3215_MONOMER | -
MNXR62155_i | H(+) + acyl-CoA + NADPH ⇌ CoA + NADP(+) + a very-long-chain aldehyde | intracellular | 1.2.1.50 | MetaCyc_GI0Q_3215_MONOMER | -
MNXR20967_i | H(+) + a trans-Δ3-cis-Δ7-tetradecenoyl-[acp] + NADPH ⇌ a cis-Δ7-tetradecenoyl-[acp] + NADP(+) | intracellular | 1.3.1.10 | - | -
MNXR37316_i | a 3-oxo-cis-Δ9-hexadecenoyl-[acp] + CO(2) + holo-[acyl-carrier protein] ⇌ a cis-Δ7-tetradecenoyl-[acp] + a malonyl-[acp] | intracellular | 2.3.1.41 | MetaCyc_GI0Q_509_MONOMER or MetaCyc_GI0Q_512_MONOMER | -
MNXR36778_i | a 3-oxo-cis-vaccenoyl-[acp] + CO(2) + holo-[acyl-carrier protein] ⇌ a palmitoleoyl-[acp] + a malonyl-[acp] | intracellular | 2.3.1.179 | - | -
MNXR20971_i | H(+) + a trans-Δ3-cis-Δ9-hexadecenoyl-[acp] + NADPH ⇌ NADP(+) + a palmitoleoyl-[acp] | intracellular | 1.3.1.10 | - | -
MNXR37224_i | (KDO)2-(palmitoleoyl)-lipid IVA + holo-[acyl-carrier protein] ⇌ a palmitoleoyl-[acp] + (KDO)2-lipid IVA | intracellular | 2.3.1.- | - | -
MNXR24132_i | H(+) + a trans-Δ3-cis-Δ5-dodecenoyl-[acp] + NADPH ⇌ a cis-Δ5-dodecenoyl-[acp] + NADP(+) | intracellular | 1.3.1.10 | - | -
MNXR37315_i | a 3-oxo-cis-Δ7-tetradecenoyl-[acp] + CO(2) + holo-[acyl-carrier protein] ⇌ a cis-Δ5-dodecenoyl-[acp] + a malonyl-[acp] | intracellular | 2.3.1.41 | MetaCyc_GI0Q_78_MONOMER or MetaCyc_GI0Q_851_MONOMER or MetaCyc_GI0Q_852_MONOMER or MetaCyc_GI0Q_509_MONOMER or MetaCyc_GI0Q_512_MONOMER | -
MNXR37790_i | a 3-oxo-petroslinoyl-[acp] + CO(2) + holo-[acyl-carrier protein] ⇌ a Δ4-hexadecenoyl-[acp] + a malonyl-[acp] | intracellular | - | - | -
MNXR62388_i | a 3-oxo-glutaryl-[acp] methyl ester + CoA + CO(2) ⇌ a malonyl-[acp] + malonyl-CoA methyl ester | intracellular | 2.3.1.180 | - | -
MNXR37884_i | CO(2) + a 3-oxo-myristoyl-[acp] + holo-[acyl-carrier protein] ⇌ a dodecanoyl-[acp] + a malonyl-[acp] | intracellular | 2.3.1.41 | MetaCyc_GI0Q_391_MONOMER or MetaCyc_GI0Q_509_MONOMER or MetaCyc_GI0Q_512_MONOMER or MetaCyc_GI0Q_577_MONOMER | -
RXN3O-1803 | a palmitoyl-[acp] + a malonyl-[acp] ⇌ a 3-oxo-stearoyl-[acp] + CO(2) + holo-[acyl-carrier protein] | intracellular | - | MetaCyc_GI0Q_391_MONOMER or MetaCyc_GI0Q_509_MONOMER or MetaCyc_GI0Q_512_MONOMER or MetaCyc_GI0Q_577_MONOMER | -
MNXR23932_i | H(+) + a 3-oxo-stearoyl-[acp] + NADPH ⇌ a (R)-3-hydroxystearoyl-[acp] + NADP(+) | intracellular | 1.1.1.100 | MetaCyc_GI0Q_391_MONOMER or MetaCyc_GI0Q_577_MONOMER or MetaCyc_GI0Q_936_MONOMER or MetaCyc_GI0Q_2049_MONOMER | -
MNXR23933_i | a trans-octadec-2-enoyl-[acp] + H2O ⇌ a (R)-3-hydroxystearoyl-[acp] | intracellular | 4.2.1.59 | - | -
MNXR23894_i | H(+) + a cis-vaccen-2-enoyl-[acp] + NADPH ⇌ a cis-vaccenoyl-[acp] + NADP(+) | intracellular | - | - | -
MNXR37890_i | H(+) + cis-vaccenate + holo-[acyl-carrier protein] ⇌ a cis-vaccenoyl-[acp] + H2O | intracellular | 3.1.2.14 | - | -
MNXR32099_i | H(+) + NADPH + precorrin-6A ⇌ NADP(+) + precorrin-6B | intracellular | 1.3.1.54 | - | -
MNXR7654_i: 5,6,7,8-tetrahydropteridine:NADP+ oxidoreductase | H(+) + 6,7-dihydropteridine + NADPH ⇌ 5,6,7,8-tetrahydropteridine + NADP(+) | intracellular | 1.5.1.34 | MetaCyc_GI0Q_2099_MONOMER | -
MNXR21508_i | H(+) + an enoylglutaryl-[acp] methyl ester + NADPH ⇌ a glutaryl-[acp] methyl ester + NADP(+) | intracellular | 1.3.1.10 | - | -
MNXR37413_i | a 3-oxo-pimelyl-[acp] methyl ester + CO(2) + holo-[acyl-carrier protein] ⇌ a glutaryl-[acp] methyl ester + a malonyl-[acp] | intracellular | 2.3.1.41 | MetaCyc_GI0Q_509_MONOMER or MetaCyc_GI0Q_512_MONOMER | -
MNXR36837_i | CO(2) + a 3-oxoacyl-[acp] + holo-[acyl-carrier protein] ⇌ a 2,3,4-saturated fatty acyl-[acp] + a malonyl-[acp] | intracellular | 2.3.1.41 | MetaCyc_GI0Q_1196_MONOMER or MetaCyc_GI0Q_391_MONOMER or MetaCyc_GI0Q_509_MONOMER or MetaCyc_GI0Q_512_MONOMER or MetaCyc_GI0Q_577_MONOMER | -
MNXR20330_i | H(+) + NADH(2-) + a trans-2-enoyl-[acyl-carrier protein] ⇌ a 2,3,4-saturated fatty acyl-[acp] + NAD(+) | intracellular | 1.3.1.9 | MetaCyc_GI0Q_521_MONOMER | -
MNXR20331_i | H(+) + a trans-2-enoyl-[acyl-carrier protein] + NADPH ⇌ NADP(+) + a 2,3,4-saturated fatty acyl-[acp] | intracellular | 1.3.1.10 | MetaCyc_GI0Q_391_MONOMER or MetaCyc_GI0Q_577_MONOMER | -
MNXR21512_i | H(+) + an enoylpimelyl-[acp] methyl ester + NADPH ⇌ a pimelyl-[acp] methyl ester + NADP(+) | intracellular | 1.3.1.10 | - | -
MNXR21513_i | H(+) + a pimelyl-[acp] + methanol ⇌ a pimelyl-[acp] methyl ester + H2O | intracellular | 3.1.1.85 | MetaCyc_GI0Q_794_MONOMER | -
MNXR3146_i | H(+) + (S)-2-hydroxy-2-ethyl-3-oxobutanoate + NADPH ⇌ (2R,3R)-2,3-dihydroxy-3-methylpentanoate + NADP(+) | intracellular | 1.1.1.86 | MetaCyc_GI0Q_532_MONOMER | -
MNXR8594_i: L-aspartate:NADP+ oxidoreductase (deaminating) | H2O + L-aspartate(1-) + NADP(+) ⇌ H(+) + NH4(+) + oxaloacetate + NADPH | intracellular | 1.4.1.21 | MetaCyc_GI0Q_944_MONOMER | -
MNXR61471_i | 7 H(+) + nitrite + 6 a reduced c-type cytochrome ⇌ NH4(+) + 2 H2O + 6 ferricytochrome c | intracellular | 1.7.2.2 | MetaCyc_GI0Q_1993_MONOMER | -
MNXR62051_i | H2O + nitric oxide + ferricytochrome c ⇌ 2 H(+) + nitrite + a reduced c-type cytochrome | intracellular | 1.7.2.1 | MetaCyc_GI0Q_1993_MONOMER | -
MNXR62554_i | H2O + 2 ferricytochrome c + dinitrogen ⇌ 2 H(+) + 2 a reduced c-type cytochrome + dinitrogen oxide | intracellular | 1.7.2.4 | - | -
MNXR62050_i | H2O + 2 ferricytochrome c + dinitrogen oxide ⇌ 2 H(+) + 2 a reduced c-type cytochrome + 2 nitric oxide | intracellular | 1.7.2.5 | - | -
MNXR63083_i | 3 H(+) + a reduced c-type cytochrome + nitric oxide ⇌ ferricytochrome c + hydroxylamine | intracellular | 1.7.2.- | - | -
MNXR63457_i | 2 H(+) + 2 a reduced c-type cytochrome + elemental sulfur ⇌ 2 ferricytochrome c + hydrogen sulfide | intracellular | 1.8.2.3 | MetaCyc_GI0Q_2939_MONOMER | -
MNXR61449_i | 2 a reduced c-type cytochrome + L-glutamine residue ⇌ an ubiquinol + 2 ferricytochrome c | intracellular | 1.10.2.2 | - | -
MNXR63940_i | nitrite + H2O + L-glutamine residue ⇌ an ubiquinol + nitrate | intracellular | 1.7.99.4 | MetaCyc_GI0Q_1990_MONOMER or MetaCyc_GI0Q_1991_MONOMER or MetaCyc_GI0Q_1992_MONOMER | -
MNXR63906_i | 4 H(+) + 2 H2O + 2 L-glutamine residue ⇌ 4 H(+) + 2 an ubiquinol + dioxygen | intracellular | 1.10.3.- | MetaCyc_GI0Q_1421_MONOMER or MetaCyc_GI0Q_1912_MONOMER | -
MNXR62587_i | 5 H(+) + 2 H2O + 2 L-glutamine residue ⇌ 5 H(+) + 2 an ubiquinol + dioxygen | intracellular | 1.10.3.10, 1.10.3.11 | MetaCyc_GI0Q_1421_MONOMER or MetaCyc_GI0Q_1912_MONOMER | -
MNXR62045_i | 5 H(+) + NADH(2-) + L-glutamine residue ⇌ 4 H(+) + an ubiquinol + NAD(+) | intracellular | 1.6.5.3 | MetaCyc_GI0Q_742_MONOMER or MetaCyc_GI0Q_743_MONOMER or MetaCyc_GI0Q_745_MONOMER or MetaCyc_GI0Q_746_MONOMER or MetaCyc_GI0Q_750_MONOMER or MetaCyc_GI0Q_751_MONOMER or MetaCyc_GI0Q_752_MONOMER or MetaCyc_GI0Q_754_MONOMER or MetaCyc_GI0Q_2468_MONOMER or MetaCyc_GI0Q_747_MONOMER or MetaCyc_GI0Q_748_MONOMER or MetaCyc_GI0Q_749_MONOMER or MetaCyc_GI0Q_753_MONOMER | -
MNXR63948_i | (S)-dihydroorotate + L-glutamine residue ⇌ an ubiquinol + orotate | intracellular | 1.3.5.2, 1.3.99.11 | MetaCyc_GI0Q_2241_MONOMER | -
MNXR63907_i | 8 H(+) + 2 H2O + 2 L-glutamine residue ⇌ 8 H(+) + 2 an ubiquinol + dioxygen | intracellular | 1.10.3.10 | MetaCyc_GI0Q_1421_MONOMER or MetaCyc_GI0Q_1422_MONOMER or MetaCyc_GI0Q_2154_MONOMER or MetaCyc_GI0Q_2155_MONOMER or MetaCyc_GI0Q_2156_MONOMER or MetaCyc_GI0Q_2157_MONOMER | -
MNXR64189_i | succinate(2-) + L-glutamine residue ⇌ an ubiquinol + fumarate(2-) | intracellular | 1.3.5.1 | MetaCyc_GI0Q_2699_MONOMER or MetaCyc_GI0Q_2700_MONOMER or MetaCyc_GI0Q_2701_MONOMER | -
MNXR63900_i | L-glutamine residue + sn-glycerol 3-phosphate(2-) ⇌ an ubiquinol + glycerone phosphate | intracellular | 1.1.5.3 | - | -
MNXR62271_i | ethanol + L-glutamine residue ⇌ an ubiquinol + acetaldehyde | intracellular | 1.1.5.5 | MetaCyc_GI0Q_2086_MONOMER or MetaCyc_GI0Q_2690_MONOMER or MetaCyc_GI0Q_3429_MONOMER | -
MNXR63912_i | H(+) + NADH(2-) + L-glutamine residue ⇌ an ubiquinol + NAD(+) | intracellular | 1.6.5.3, 1.6.5.9 | MetaCyc_GI0Q_752_MONOMER or MetaCyc_GI0Q_2468_MONOMER | -
MNXR62394_i | H2O + pyruvate + L-glutamine residue ⇌ CO(2) + an ubiquinol + acetate | intracellular | 1.2.5.1 | MetaCyc_GI0Q_3321_MONOMER | -
MNXR61961_i | beta-D-glucose + L-glutamine residue ⇌ an ubiquinol + D-glucono-1,5-lactone | intracellular | 1.1.5.2 | MetaCyc_GI0Q_2835_MONOMER or MetaCyc_GI0Q_2836_MONOMER or MetaCyc_GI0Q_3421_MONOMER | -
MNXR15807_i: O3-acetyl-L-serine:thiosulfate 2-amino-2-carboxyethyltransferase (reducing, L-cysteine-forming) | H(+) + thioredoxin + trioxidosulfanidosulfate(1-) + O-acetyl-L-serine zwitterion ⇌ thioredoxin disulfide + acetate + L-cysteine zwitterion + HSO(3)(-) | intracellular | 2.5.1.47, 2.5.1.49, 4.2.99.8 | A1S_0177 or A1S_0575 or A1S_3222 | -
MNXR1171_i: citrate oxaloacetate-lyase (forming acetate from the pro-S carboxymethyl group of citrate) | citrate ⇌ acetate + oxaloacetate | intracellular | 4.1.3.6 | A1S_2710 | -
MNXR8903_i: malonate carboxy-lyase (biotin-independent/biotin-dependent) | H(+) + malonate(2-) ⇌ CO(2) + acetate | intracellular | 4.1.1.88, 4.1.1.89 | MetaCyc_GI0Q_1409_MONOMER or MetaCyc_GI0Q_1411_MONOMER or MetaCyc_GI0Q_1412_MONOMER or MetaCyc_GI0Q_1413_MONOMER or MetaCyc_GI0Q_1415_MONOMER | -
MNXR15376_i: O3-Acetyl-L-serine acetate-lyase (adding hydrogen sulfide) | 2 H(+) + acetate + L-selenocysteine zwitterion ⇌ H(+) + O-acetyl-L-serine zwitterion + hydrogen selenide | intracellular | 2.5.1.47 | MetaCyc_GI0Q_562_MONOMER | -
MNXR62703_i | H(+) + NADPH + glutathioselenol(1-) ⇌ NADP(+) + glutathione + hydrogen selenide | intracellular | - | - | -
MNXR63158_i | glutathione + 4-hydroxynon-2-enal ⇌ 4-hydroxy-2-nonenal-glutathione conjugate | intracellular | 2.5.1.18 | MetaCyc_GI0Q_130_MONOMER or MetaCyc_GI0Q_396_MONOMER or MetaCyc_GI0Q_580_MONOMER or MetaCyc_GI0Q_1183_MONOMER or MetaCyc_GI0Q_1399_MONOMER or MetaCyc_GI0Q_1477_MONOMER or MetaCyc_GI0Q_2075_MONOMER or MetaCyc_GI0Q_3453_MONOMER | -
MNXR63159_i | H2O + 4-hydroxy-2-nonenal-glutathione conjugate ⇌ L-glutamate + 4-hydroxy-2-nonenal-[Cys-Gly] conjugate | intracellular | 3.4.19.9 | - | -
MNXR63160_i | H2O + 4-hydroxy-2-nonenal-[Cys-Gly] conjugate ⇌ glycine + 4-hydroxy-2-nonenal-[L-Cys] conjugate | intracellular | 3.4.11.2 | MetaCyc_GI0Q_2080_MONOMER or MetaCyc_GI0Q_2344_MONOMER | -
MNXR61836_i | H(+) + glycine + succinyl-CoA ⇌ CoA + CO(2) + 5-aminolevulinate | intracellular | 2.3.1.37 | MetaCyc_GI0Q_796_MONOMER | -
MNXR62641_i | 2 H(+) + 2-Methyl-4-amino-5-hydroxymethylpyrimidine diphosphate + (R,Z)- 2-(2-carboxy-4-methylthiazol-5(2H)-ylidene)ethyl phosphate ⇌ diphosphate(3-) + CO(2) + thiamine(1+) monophosphate(2-) | intracellular | 2.5.1.3 | - | -
MNXR23978_i | H(+) + a malonate decarboxylase (malonyl form) ⇌ CO(2) + a malonate decarboxylase (acetyl form) | intracellular | 4.1.1.87 | MetaCyc_GI0Q_1409_MONOMER or MetaCyc_GI0Q_1411_MONOMER or MetaCyc_GI0Q_1412_MONOMER or MetaCyc_GI0Q_1413_MONOMER or MetaCyc_GI0Q_1415_MONOMER | -
MNXR23977_i | malonate(2-) + a malonate decarboxylase (acetyl form) ⇌ acetate + a malonate decarboxylase (malonyl form) | intracellular | 2.3.1.187 | - | -
MNXR63809_i | holo-[acyl-carrier protein] + malonyl-CoA ⇌ CoA + a malonate decarboxylase (malonyl form) | intracellular | 2.3.1.- | - | -
MNXR32316_i | H(+) + S-adenosyl-L-homocysteine + acetate + precorrin-6A ⇌ precorrin-5(8-) + S-adenosyl-L-methionine + H2O | intracellular | 2.1.1.152 | - | -
MNXR64212_i | H(+) + S-adenosyl-L-homocysteine + a tRNA containing 5-methyluridine54 ⇌ S-adenosyl-L-methionine + a tRNA uridine54 | intracellular | 2.1.1.35 | MetaCyc_GI0Q_1515_MONOMER | -
RXN-13826 | precorrin-7: C44H52N4O14 + S-adenosyl-L-methionine ⇌ precorrin-8X(7-) + S-adenosyl-L-homocysteine + 2 H(+) | intracellular | - | - | -
RXN-13824 | precorrin-6B + S-adenosyl-L-methionine ⇌ precorrin-7: C44H52N4O14 + S-adenosyl-L-homocysteine + CO(2) + 3 H(+) | intracellular | - | - | -
MNXR6043_i | S-adenosyl-L-homocysteine + precorrin-2(7-) ⇌ S-adenosyl-L-methionine + precorrin-1(8-) | intracellular | 2.1.1.107 | MetaCyc_GI0Q_2685_MONOMER | -
MNXR5475_i: S-adenosyl-L-methionine:uroporphyrinogen-III C-methyltransferase | H(+) + S-adenosyl-L-homocysteine + precorrin-1(8-) ⇌ S-adenosyl-L-methionine + uroporphyrinogen III(8-) | intracellular | 2.1.1.107 | MetaCyc_GI0Q_2685_MONOMER | -
MNXR36765_i | 2 H(+) + precorrin-4(8-) + S-adenosyl-L-homocysteine ⇌ S-adenosyl-L-methionine + precorrin-3B | intracellular | 2.1.1.131 | - | -
MNXR37261_i | H2O + NAD(+) + precorrin-3B ⇌ H(+) + NADH(2-) + precorrin-3A(7-) + dioxygen | intracellular | 1.14.13.83 | - | -
MNXR23953_i | H(+) + NADH(2-) + a trans tetradec-2-enoyl-[acp] ⇌ a myristoyl-[acp] + NAD(+) | intracellular | 1.3.1.9 | - | -
MNXR23880_i | H(+) + NADPH + a trans tetradec-2-enoyl-[acp] ⇌ NADP(+) + a myristoyl-[acp] | intracellular | 1.3.1.39 | MetaCyc_GI0Q_391_MONOMER or MetaCyc_GI0Q_577_MONOMER | -
MNXR63797_i | H(+) + a myristoyl-[acp] + malonyl-CoA ⇌ CoA + CO(2) + a 3-oxo-palmitoyl-[acp] | intracellular | 2.3.1.41 | MetaCyc_GI0Q_78_MONOMER or MetaCyc_GI0Q_851_MONOMER or MetaCyc_GI0Q_852_MONOMER or MetaCyc_GI0Q_391_MONOMER or MetaCyc_GI0Q_509_MONOMER or MetaCyc_GI0Q_512_MONOMER or MetaCyc_GI0Q_577_MONOMER | -
MNXR23882_i | H(+) + NADPH + a 3-oxo-palmitoyl-[acp] ⇌ an (R)-3-hydroxypalmitoyl-[acp] + NADP(+) | intracellular | 1.1.1.100 | - | -
MNXR20008_i | H2O + a trans hexadecenoyl-[acp] ⇌ an (R)-3-hydroxypalmitoyl-[acp] | intracellular | 4.2.1.59 | - | -
MNXR1609_i: 2-dehydro-D-gluconate:NADP+ 2-oxidoreductase | H(+) + NADPH + 2,5-didehydro-D-gluconate ⇌ NADP(+) + 2-dehydro-D-gluconate | intracellular | 1.1.1.274 | MetaCyc_GI0Q_3432_MONOMER | -
MNXR20300_i | H(+) + trans-Δ2, cis-Δ4-decadienoyl-CoA + NADPH ⇌ NADP(+) + trans-dec-2-enoyl-CoA | intracellular | 1.3.1.34 | MetaCyc_GI0Q_1058_MONOMER or MetaCyc_GI0Q_1893_MONOMER | -
MNXR63112_i | an oxidized electron-transfer flavoprotein + decanoyl-CoA ⇌ a reduced electron-transfer flavoprotein + trans-dec-2-enoyl-CoA | intracellular | 1.3.8.7 | MetaCyc_GI0Q_99_MONOMER or MetaCyc_GI0Q_107_MONOMER or MetaCyc_GI0Q_382_MONOMER or MetaCyc_GI0Q_383_MONOMER or MetaCyc_GI0Q_1096_MONOMER or MetaCyc_GI0Q_1364_MONOMER or MetaCyc_GI0Q_1424_MONOMER or MetaCyc_GI0Q_1425_MONOMER or MetaCyc_GI0Q_1475_MONOMER or MetaCyc_GI0Q_1476_MONOMER or MetaCyc_GI0Q_1630_MONOMER or MetaCyc_GI0Q_1631_MONOMER or MetaCyc_GI0Q_1805_MONOMER or MetaCyc_GI0Q_1861_MONOMER or MetaCyc_GI0Q_2217_MONOMER or MetaCyc_GI0Q_2267_MONOMER or MetaCyc_GI0Q_2318_MONOMER or MetaCyc_GI0Q_2319_MONOMER or MetaCyc_GI0Q_2874_MONOMER or MetaCyc_GI0Q_2875_MONOMER or MetaCyc_GI0Q_2996_MONOMER or MetaCyc_GI0Q_3001_MONOMER or MetaCyc_GI0Q_3046_MONOMER or MetaCyc_GI0Q_3104_MONOMER | -
MNXR62459_i | an oxidized electron-transfer flavoprotein + a medium-chain 2,3,4-saturated fatty acyl CoA ⇌ a reduced electron-transfer flavoprotein + a medium-chain trans-2,3-dehydroacyl-CoA | intracellular | 1.3.8.7 | MetaCyc_GI0Q_99_MONOMER or MetaCyc_GI0Q_107_MONOMER or MetaCyc_GI0Q_382_MONOMER or MetaCyc_GI0Q_383_MONOMER or MetaCyc_GI0Q_1096_MONOMER or MetaCyc_GI0Q_1364_MONOMER or MetaCyc_GI0Q_1424_MONOMER or MetaCyc_GI0Q_1425_MONOMER or MetaCyc_GI0Q_1475_MONOMER or MetaCyc_GI0Q_1476_MONOMER or MetaCyc_GI0Q_1630_MONOMER or MetaCyc_GI0Q_1631_MONOMER or MetaCyc_GI0Q_1805_MONOMER or MetaCyc_GI0Q_1861_MONOMER or MetaCyc_GI0Q_2217_MONOMER or MetaCyc_GI0Q_2267_MONOMER or MetaCyc_GI0Q_2318_MONOMER or MetaCyc_GI0Q_2319_MONOMER or MetaCyc_GI0Q_2874_MONOMER or MetaCyc_GI0Q_2875_MONOMER or MetaCyc_GI0Q_2996_MONOMER or MetaCyc_GI0Q_3001_MONOMER or MetaCyc_GI0Q_3046_MONOMER or MetaCyc_GI0Q_3104_MONOMER | -
MNXR61857_i | an oxidized electron-transfer flavoprotein + a 2,3,4-saturated fatty acyl CoA ⇌ a reduced electron-transfer flavoprotein + a trans-2-enoyl-CoA | intracellular | 1.3.8.- | MetaCyc_GI0Q_99_MONOMER or MetaCyc_GI0Q_107_MONOMER or MetaCyc_GI0Q_382_MONOMER or MetaCyc_GI0Q_383_MONOMER or MetaCyc_GI0Q_1096_MONOMER or MetaCyc_GI0Q_1364_MONOMER or MetaCyc_GI0Q_1424_MONOMER or MetaCyc_GI0Q_1425_MONOMER or MetaCyc_GI0Q_1475_MONOMER or MetaCyc_GI0Q_1476_MONOMER or MetaCyc_GI0Q_1630_MONOMER or MetaCyc_GI0Q_1631_MONOMER or MetaCyc_GI0Q_1805_MONOMER or MetaCyc_GI0Q_1861_MONOMER or MetaCyc_GI0Q_2217_MONOMER or MetaCyc_GI0Q_2267_MONOMER or MetaCyc_GI0Q_2318_MONOMER or MetaCyc_GI0Q_2319_MONOMER or MetaCyc_GI0Q_2874_MONOMER or MetaCyc_GI0Q_2875_MONOMER or MetaCyc_GI0Q_2996_MONOMER or MetaCyc_GI0Q_3001_MONOMER or MetaCyc_GI0Q_3046_MONOMER or MetaCyc_GI0Q_3104_MONOMER | -
MNXR36760_i | an oxidized electron-transfer flavoprotein + 2-methylbutanoyl-CoA ⇌ a reduced electron-transfer flavoprotein + 2-methylbut-2-enoyl-CoA | intracellular | 1.3.8.5 | - | -
MNXR20180_i | crotonoyl-CoA(4-) + a reduced electron-transfer flavoprotein ⇌ an oxidized electron-transfer flavoprotein + butanoyl-CoA | intracellular | 1.3.8.1 | - | -
MNXR20413_i | an oxidized electron-transfer flavoprotein + glutaryl-CoA(5-) ⇌ a reduced electron-transfer flavoprotein + trans-glutaconyl-CoA | intracellular | 1.3.8.- | MetaCyc_GI0Q_711_MONOMER | -
MNXR20414_i | CO(2) + crotonoyl-CoA(4-) + a reduced electron-transfer flavoprotein ⇌ an oxidized electron-transfer flavoprotein + glutaryl-CoA(5-) | intracellular | 1.3.8.6 | MetaCyc_GI0Q_711_MONOMER | -
MNXR61623_i | acetoacetate + butanoyl-CoA ⇌ butyrate + acetoacetyl-CoA | intracellular | 2.8.3.9 | - | -
MNXR61851_i | CoA + acetoacetyl-CoA ⇌ 2 acetyl-CoA(4-) | intracellular | 2.3.1.9 | MetaCyc_GI0Q_1332_MONOMER or MetaCyc_GI0Q_1717_MONOMER or MetaCyc_GI0Q_2830_MONOMER or MetaCyc_GI0Q_2050_MONOMER | -
MNXR62625_i | CoA + β-ketovaleryl-CoA ⇌ acetyl-CoA(4-) + propanoyl-CoA | intracellular | 2.3.1.9 | MetaCyc_GI0Q_1717_MONOMER or MetaCyc_GI0Q_2830_MONOMER or MetaCyc_GI0Q_2050_MONOMER | -
MNXR63861_i | propionate + succinyl-CoA ⇌ succinate(2-) + propanoyl-CoA | intracellular | 2.8.3.- | MetaCyc_GI0Q_3221_MONOMER | -
MNXR62031_i | H(+) + (S)-methylmalonyl-CoA ⇌ CO(2) + propanoyl-CoA | intracellular | 4.1.1.41 | MetaCyc_GI0Q_1363_MONOMER | -
MNXR63862_i | H(+) + (R)-methylmalonyl-CoA ⇌ CO(2) + propanoyl-CoA | intracellular | 4.1.1.41 | MetaCyc_GI0Q_1363_MONOMER | -
MNXR62080_i | H(+) + ADP + phosphate + (S)-methylmalonyl-CoA ⇌ ATP + bicarbonate + propanoyl-CoA | intracellular | 6.4.1.3 | MetaCyc_GI0Q_1361_MONOMER or MetaCyc_GI0Q_1363_MONOMER | -
MNXR20175_i | H(+) + a carboxylated-biotinylated [BCCP dimer] + ADP + phosphate ⇌ ATP + bicarbonate + a biotinylated [BCCP dimer] | intracellular | 6.3.4.14 | MetaCyc_GI0Q_1999_MONOMER | -
MNXR6776_i | oxaloacetate + phosphate ⇌ bicarbonate + phosphoenolpyruvate | intracellular | 4.1.1.31 | MetaCyc_GI0Q_3442_MONOMER | -
MNXR61852_i | H(+) + ADP + phosphate + malonyl-CoA ⇌ acetyl-CoA(4-) + ATP + bicarbonate | intracellular | 6.4.1.2 | MetaCyc_GI0Q_593_MONOMER or MetaCyc_GI0Q_1361_MONOMER or MetaCyc_GI0Q_1363_MONOMER or MetaCyc_GI0Q_1998_MONOMER or MetaCyc_GI0Q_1999_MONOMER or MetaCyc_GI0Q_2857_MONOMER or MetaCyc_GI0Q_2997_MONOMER | -
MNXR61460_i | H(+) + NADH(2-) + bicarbonate + propanoyl-CoA ⇌ CoA + H2O + 2-methyl-3-oxopropanoate + NAD(+) | intracellular | 1.2.1.27 | MetaCyc_GI0Q_2220_MONOMER | -
MNXR23952_i | H(+) + NADH(2-) + a trans dodec-2-enoyl-[acp] ⇌ a dodecanoyl-[acp] + NAD(+) | intracellular | 1.3.1.9 | - | -
MNXR63796_i | H(+) + a dodecanoyl-[acp] + malonyl-CoA ⇌ CoA + CO(2) + a 3-oxo-myristoyl-[acp] | intracellular | 2.3.1.41 | MetaCyc_GI0Q_78_MONOMER or MetaCyc_GI0Q_851_MONOMER or MetaCyc_GI0Q_852_MONOMER or MetaCyc_GI0Q_391_MONOMER or MetaCyc_GI0Q_509_MONOMER or MetaCyc_GI0Q_512_MONOMER or MetaCyc_GI0Q_577_MONOMER | -
MNXR23878_i | H(+) + NADPH + a 3-oxo-myristoyl-[acp] ⇌ NADP(+) + an (3R)-3-hydroxymyristoyl-[acp] | intracellular | 1.1.1.100 | - | -
MNXR38093_i | H(+) + UDP-2,3-bis(3-hydroxytetradecanoyl)-D-glucosamine(2-) + holo-[acyl-carrier protein] ⇌ UDP-3-O-[(3R)-3-hydroxytetradecanoyl]-D-glucosamine(1-) + an (3R)-3-hydroxymyristoyl-[acp] | intracellular | 2.3.1.191 | MetaCyc_GI0Q_1955_MONOMER | -
MNXR23879_i | H2O + a trans tetradec-2-enoyl-[acp] ⇌ an (3R)-3-hydroxymyristoyl-[acp] | intracellular | 4.2.1.59 | MetaCyc_GI0Q_1954_MONOMER or MetaCyc_GI0Q_391_MONOMER or MetaCyc_GI0Q_577_MONOMER | -
MNXR38095_i | UDP-N-acetyl-alpha-D-glucosamine(2-) + an (3R)-3-hydroxymyristoyl-[acp] ⇌ UDP-3-O-[(3R)-3-hydroxytetradecanoyl]-N-acetyl-alpha-D-glucosamine + holo-[acyl-carrier protein] | intracellular | 2.3.1.129 | MetaCyc_GI0Q_1953_MONOMER | -
MNXR37479_i | intracellular S0 + holo-[acyl-carrier protein] ⇌ a perthiol + intracellular S0 | intracellular | - | - | -
MNXR37480_i | a DsrEFH complex + a perthiol ⇌ [DsrEFH complex] persulfide + holo-[acyl-carrier protein] | intracellular | - | - | -
MNXR21810_i | a DsrEFH complex + [DsrC] persulfide ⇌ [DsrEFH complex] persulfide + a DsrC sulfur carrier protein | intracellular | - | - | -
MNXR21792_i | a DsrC protein with an intramolecular disulfide bond ⇌ a DsrC sulfur carrier protein | intracellular | - | - | -
MNXR21790_i | 3 H2O + [DsrC] persulfide ⇌ HSO(3)(-) + a DsrC sulfur carrier protein | intracellular | 1.8.99.1 | MetaCyc_GI0Q_1979_MONOMER | -
MNXR56711_i: AMP,sulfite:acceptor oxidoreductase (adenosine-5'-phosphosulfate-forming) | 2 H(+) + AMP + HSO(3)(-) + an oxidized electron acceptor ⇌ AH2 + adenosine 5'-phosphosulfate | intracellular | 1.8.99.2 | MetaCyc_GI0Q_1706_MONOMER | -
MNXR56677_i: succinate:acceptor oxidoreductase | AH2 + fumarate(2-) ⇌ succinate(2-) + an oxidized electron acceptor | intracellular | 1.3.99.1 | A1S_2711 or A1S_2712 or A1S_2713 or A1S_2714 or MetaCyc_GI0Q_2700_MONOMER or MetaCyc_GI0Q_2702_MONOMER | -
MNXR59494_i: donor:hydrogen-peroxide oxidoreductase | 2 H2O + an oxidized electron acceptor ⇌ hydrogen peroxide + AH2 | intracellular | 1.11.1.16, 1.11.1.21, 1.11.1.7 | MetaCyc_GI0Q_400_MONOMER or MetaCyc_GI0Q_1374_MONOMER or MetaCyc_GI0Q_3375_MONOMER | -
MNXR61909_i | crotonobetainyl-CoA + AH2 ⇌ gamma-butyrobetainyl-CoA + an oxidized electron acceptor | intracellular | 1.3.99.- | MetaCyc_GI0Q_99_MONOMER | -
MNXR63868_i | 4-(trimethylammonio)butanoate + L-carnitinyl-CoA ⇌ (R)-carnitine + gamma-butyrobetainyl-CoA | intracellular | 2.8.3.- | MetaCyc_GI0Q_2838_MONOMER | -
MNXR62007_i | diphosphate(3-) + AMP + L-carnitinyl-CoA ⇌ CoA + (R)-carnitine + ATP | intracellular | 6.2.1.- | MetaCyc_GI0Q_1803_MONOMER | -
MNXR8550_i: L-carnitine hydro-lyase [4-(trimethylammonio)but-2-enoate-forming] | (R)-carnitine ⇌ (E)-4-(trimethylammonio)but-2-enoate + H2O | intracellular | 4.2.1.89 | MetaCyc_GI0Q_2838_MONOMER | -